Model Exported from COBRA Toolbox (hongzhonglu/yeast_GEM_multi_omics_analysis): Thiamine metabolism
Organism: Saccharomyces cerevisiae S288C
9 reactions and 6 genes.

reaction | equation | compartment | EC | gene rule | PMID
r_1603: 4-amino-5-hydroxymethyl-2-methylpyrimidine synthetase | 5'-phosphoribosyl-5-aminoimidazole → 4-amino-5-hydroxymethyl-2-methylpyrimidine + glycolaldehyde + H+ + phosphate | cytoplasm | - | THI5 [YFL058W] | -
r_0561: hydroxymethylpyrimidine kinase (ATP) | 4-amino-5-hydroxymethyl-2-methylpyrimidine + ATP → 4-amino-2-methyl-5-phosphomethylpyrimidine + ADP + H+ | cytoplasm | - | THI20 [YOL055C] or THI21 [YPL258C] or THI22 [YPR121W] | -
r_0903: phosphomethylpyrimidine kinase | 4-amino-2-methyl-5-phosphomethylpyrimidine + ATP → 4-amino-2-methyl-5-diphosphomethylpyrimidine + ADP | cytoplasm | - | THI20 [YOL055C] or THI21 [YPL258C] or THI22 [YPR121W] | -
r_1036: thiamine-phosphate diphosphorylase | 4-amino-2-methyl-5-diphosphomethylpyrimidine + 4-methyl-5-(2-phosphonooxyethyl)thiazole + H+ → diphosphate + TMP | cytoplasm | - | THI6 [YPL214C] | -
r_2069: thiamine-phosphate kinase | ATP + TMP → ADP + TDP | cytoplasm | - | - | -
r_2065: thiaminase | H2O + thiamine → 4-amino-5-hydroxymethyl-2-methylpyrimidine + 5-(2-hydroxyethyl)-4-methylthiazole + H+ | cytoplasm | - | - | -
r_2070: thiazole phosphate synthesis (ribose 5-phosphate) | H+ + L-cysteine + L-glycine + O-acetyl-L-homoserine + ribose-5-phosphate → 4-methyl-5-(2-phosphonooxyethyl)thiazole + acetate + ammonium + CO2 + gamma-aminobutyrate + 3 H2O + pyruvate | cytoplasm | - | - | -
r_2071: thiazole phosphate synthesis (xylulose 5-phosphate) | D-xylulose 5-phosphate + H+ + L-cysteine + L-glycine + O-acetyl-L-homoserine → 4-methyl-5-(2-phosphonooxyethyl)thiazole + acetate + ammonium + CO2 + gamma-aminobutyrate + 3 H2O + pyruvate | cytoplasm | - | - | -
r_4173: L-cysteine:sulfur-acceptor sulfurtransferase | (sulfur carrier)-H + L-cysteine ⇌ L-alanine + (sulfur carrier)-SH | cytoplasm | - | NFS1 [YCL017C] | -